Phosphatidylethanolamine Biosynthesis PE(20:3(5Z,8Z,11Z)/22:0) (SMP0087815, PW088834)

Organism: Rattus norvegicus
Category: Metabolite Pathway / Metabolic
Propagated by homology from SMP0

Description
Phosphatidylethanolamines (PE) are a class of phospholipids that incorporate a phosphoric acid headgroup into a diacylglycerol backbone. They are the second most abundant phospholipid in eukaryotic cell membranes, and contrary to phosphatidylcholine, it is concentrated with phosphatidylserine in the cell membrane's inner leaflet. In the visualization, all enzymes that are dark green in colour are membrane-localized. The first pathway synthesizes phosphatidylethanolamine from ethanolamine via the Kennedy pathway. First, the cytosol-localized enzyme choline/ethanolamine kinase catalyzes the conversion of choline into phosphocholine. Second, choline-phosphate cytidylyltransferase, localized to the endoplasmic reticulum membrane, catalyzes the conversion of phosphocholine to CDP-choline. Last, choline/ethanolaminephosphotransferase catalyzes phosphatidylcholine biosynthesis from CDP-choline. It requires either magnesium or manganese ions as cofactors. Phosphatidylethanolamine is also synthesized from phosphatidylserine at the mitochondrial inner membrane by phosphatidylserine decarboxylase. Phosphatidylserine, itself, is synthesized using a base-exchange reaction with phosphatidylcholine. This reaction is catalyzed by phosphatidylserine synthase which is located in the endoplasmic reticulum membrane.

Reactions
1. L-Serine + PC(20:3(5Z,8Z,11Z)/22:0) => Choline + PS(20:3(5Z,8Z,11Z)/22:0); catalyst: Phosphatidylserine synthase 1 (Ptdss1); EC 2.7.8.-
2. Transport: PS(20:3(5Z,8Z,11Z)/22:0) [Endoplasmic Reticulum Membrane] => PS(20:3(5Z,8Z,11Z)/22:0) [Mitochondrial Inner Membrane]
3. PS(20:3(5Z,8Z,11Z)/22:0) => Carbon dioxide + PE(20:3(5Z,8Z,11Z)/22:0); catalyst: Phosphatidylserine decarboxylase proenzyme, mitochondrial (Pisd)
4. Transport: PE(20:3(5Z,8Z,11Z)/22:0) [Endoplasmic Reticulum Membrane] => PE(20:3(5Z,8Z,11Z)/22:0) [Mitochondrial Inner Membrane]
5. Ethanolamine + Adenosine triphosphate => Adenosine diphosphate + Hydrogen Ion + O-Phosphoethanolamine; catalyst: Choline/ethanolamine kinase (Chka); EC 2.7.1.82
6. Cytidine triphosphate + O-Phosphoethanolamine => CDP-Ethanolamine + Pyrophosphate; catalyst: Ethanolamine-phosphate cytidylyltransferase (Pcyt2); EC 2.7.7.14
7. CDP-Ethanolamine + DG(20:3(5Z,8Z,11Z)/22:0/0:0) => Cytidine monophosphate + PE(20:3(5Z,8Z,11Z)/22:0); catalyst: Cholinephosphotransferase 1 (Chpt1)

Linked pathways
Phosphatidylcholine Biosynthesis via PC(20:3(5Z,8Z,11Z)/22:0)

Proteins
Phosphatidylserine decarboxylase proenzyme, mitochondrial (Pisd, D3ZAW2); Phosphatidylserine synthase 1 (Ptdss1, Q5PQL5); Ethanolamine-phosphate cytidylyltransferase (Pcyt2, O88637); Choline kinase alpha (Chka, Q01134); Cholinephosphotransferase 1 (Chpt1, Q66H21)

Metabolites
Adenosine diphosphate; Adenosine triphosphate; CDP-Ethanolamine; Carbon dioxide; Choline; Cytidine monophosphate; Cytidine triphosphate; DG(20:3(5Z,8Z,11Z)/22:0/0:0); Ethanolamine; Hydrogen Ion; L-Serine; O-Phosphoethanolamine; PC(20:3(5Z,8Z,11Z)/22:0); PE(20:3(5Z,8Z,11Z)/22:0); PS(20:3(5Z,8Z,11Z)/22:0); Pyrophosphate

References
PMID 15057822, PMID 15632090, PMID 22673903, PMID 15489334, PMID 6862014, PMID 2618245